Nitrotoluene degradation in Streptococcus agalactiae NEM316
Subsystem of 211110.3 (emmamglass/PATHGENN), a genome-scale metabolic model of Streptococcus agalactiae NEM316. It holds 3 reactions and 2 genes.
The model file names no subsystems; reactions are grouped by the subsystem or pathway that their identifiers have in BiGG, VMH, KEGG or MetaCyc, so a group may be only a fragment of its pathway.
Gene identifiers with a prefix, such as caph:CGC49_06600, appear to be sequence matches in KEGG and can belong to other species.

1. rxn07804 (rxn07804_c), EC 1.-.-.-
   Trinitrotoluene + 2 NADPH + 2 H+ <=> 4-Hydroxylamino-2,6-dinitrotoluene + H2O + 2 NADP  (cytosol)
   Genes: caph:CGC49_06600 or grs:C7S20_18170

2. rxn07807 (rxn07807_c), EC 1.-.-.-
   2 NADH + 2 H+ + Trinitrotoluene <=> H2O + 2 NAD + 4-Hydroxylamino-2,6-dinitrotoluene  (cytosol)
   Genes: caph:CGC49_06600 or grs:C7S20_18170

3. rxn07832 (rxn07832_c), EC 1.-.-.-
   2 NADH + 2 H+ + Trinitrotoluene <=> 2-Hydroxylamino-4,6-dinitrotoluene + H2O + 2 NAD  (cytosol)
   Genes: caph:CGC49_06600 or grs:C7S20_18170

Genes: caph:CGC49_06600, grs:C7S20_18170